Cysteine and methionine metabolism in Simiduia agarivorans SA1 = DSM 21679
Subsystem of KBase model GCF_000305785.2, a genome-scale metabolic model of Simiduia agarivorans SA1 = DSM 21679. It holds 13 reactions and 15 genes.
The model file names no subsystems; reactions are grouped by the subsystem or pathway that their identifiers have in BiGG, VMH, KEGG or MetaCyc, so a group may be only a fragment of its pathway.

- Acetyl-CoA + L-Serine -> CoA + O-Acetyl-L-serine in the cytosol. acetyl-CoA:L-serine O-acetyltransferase (EC 2.3.1.30), encoded by M5M_RS09890 and M5M_RS07150. KEGG R00586.
- H2S + O-Acetyl-L-serine -> Acetate + L-Cysteine in the cytosol. O3-acetyl-L-serine:hydrogen-sulfide 2-amino-2-carboxyethyltransferase (EC 2.5.1.47, 2.5.1.65), encoded by M5M_RS17355 or M5M_RS03280. KEGG R00897.
- Phosphate + 5-Methylthioadenosine <-> Adenine + methylthioribose-1-phosphate in the cytosol. S-methyl-5'-thioadenosine:phosphate S-methyl-5-thio-alpha-D-ribosyl-transferase (EC 2.4.2.28), encoded by M5M_RS01195. KEGG R01402.
- ATP + 5-Methylthio-D-ribose <-> ADP + H+ + methylthioribose-1-phosphate in the cytosol. ATP:S5-methyl-5-thio-D-ribose 1-phosphotransferase (EC 2.7.1.100), encoded by M5M_RS16615. KEGG R04143.
- H2S + O-Succinyl-L-homoserine -> Succinate + Homocysteine in the cytosol. O4-succinyl-L-homoserine:hydrogen sulfide S-(3-amino-3-carboxypropyl)transferase (EC 2.5.1.-, 2.5.1.48), encoded by M5M_RS00635. KEGG R01288.
- Homocysteine + 5-Methyltetrahydropteroyltri-L-glutamate <-> L-Methionine + Tetrahydropteroyltri-L-glutamate in the cytosol. 5-Methyltetrahydropteroyltri-L-glutamate:L-homocysteine S-methyltransferase (EC 2.1.1.14), encoded by M5M_RS13255. KEGG R04405.
- H2O + ATP + L-Methionine -> Phosphate + PPi + S-Adenosyl-L-methionine + H+ in the cytosol. ATP:L-methionine S-adenosyltransferase (EC 2.5.1.6), encoded by M5M_RS13450. KEGG R00177.
- H2O + L-Methionine + trdox <-> L-Methionine S-oxide + trdrd in the cytosol. L-methionine:oxidized-thioredoxin S-oxidoreductase (EC 1.8.4.13, 1.8.4.14), encoded by M5M_RS07100 and M5M_RS00210. KEGG R02025.
- H2S2O3 + O-Acetyl-L-homoserine + trdrd -> Acetate + H+ + Sulfite + Homocysteine + trdox in the cytosol. O-acetyl-L-homoserine acetate-lyase (L-homocysteine forming), encoded by M5M_RS00635. KEGG R02026.
- Homocysteine + 5-Methyltetrahydrofolate <-> L-Methionine + Tetrahydrofolate in the cytosol. 5-Methyltetrahydrofolate:L-homocysteine S-methyltransferase (EC 2.1.1.13), encoded by M5M_RS02160. KEGG R00946.
- H2O + S-Adenosyl-homocysteine <-> Homocysteine + Adenosine in the cytosol. S-Adenosyl-L-homocysteine hydrolase (EC 3.3.1.1), encoded by M5M_RS13445. KEGG R00192.
- Acetyl-CoA + L-Homoserine -> CoA + O-Acetyl-L-homoserine in the cytosol. Acetyl-CoA:L-homoserine O-acetyltransferase (EC 2.3.1.31), encoded by M5M_RS19715 and M5M_RS11185. KEGG R01776.
- H2S + O-Acetyl-L-homoserine -> Acetate + Homocysteine in the cytosol. O-acetyl-L-homoserine:hydrogen sulfide S-(3-amino-3-carboxypropyl)transferase (EC 2.5.1.49, 4.2.99.10), encoded by M5M_RS00635. KEGG R01287.